Aminobenzoate degradation in Escherichia coli IHE3034
Subsystem of AGORA2 Escherichia coli IHE3034, a genome-scale metabolic model of Escherichia coli IHE3034, version 2.01. It holds 4 reactions and 6 genes.

1. 4 hydroxybenzoate carboxy lyase phenol forming (4HBZCL)
   4-hydroxybenzoate + H+ ⇌ CO2 + Phenol  (cytosol)
   Genes: ECOK1_RS24110

2. 4-Nitrophenyl phosphate phosphohydrolase (4NTPPH2), EC 3.1.3.1, 3.1.3.2, 3.1.3.41
   4-nitrophenyl phosphate(2-) + H2O → H+ + phosphate + 4-Hydroxynitrobenzene, p-Nitrophenol  (cytosol)
   Genes: (WP_000814404.1 or ECOK1_RS01895) or WP_000114251.1

3. ATP:anthranilate N-adenylyltransferase (AAT)
   anthranilate + ATP ⇌ N-Adenylylanthranilate + Diphosphate  (cytosol)
   Genes: ECOK1_RS00890

4. Acylamide aminohydrolase (BZAMAH), EC 3.5.1.4
   Benzamide + H2O → benzoate + Ammonium  (cytosol)
   Genes: ECOK1_RS01275